Pathway: Metabolic pathways - Brucella microti (part 4 of 7)
KEGG pathway bmr01100
Organism: Brucella microti (Prokaryotes > Bacteria > Alphaproteobacteria > Brucella)
Derived from the reference map by orthology, which does not show that the pathway is active here.

## Cobalamin biosynthesis, cobyrinate a,c-diamide => cobalamin (module M00122, partly present)
(7) N1-(5-Phospho-alpha-D-ribosyl)-5,6-dimethylbenzimidazole <=> alpha-Ribazole. Reaction R04594. No gene is listed for this step.
(8) Adenosine-GDP-cobinamide + alpha-Ribazole <=> Cobamide coenzyme. Cobamide coenzyme + GMP <=> Adenosine-GDP-cobinamide + alpha-Ribazole (R05223, EC 2.7.8.26). Catalysed by adenosylcobinamide-GDP ribazoletransferase: cobS (BMI_I863).

## Riboflavin biosynthesis, plants and bacteria, GTP => riboflavin/FMN/FAD (module M00125, partly present)
(1) GTP <=> 2,5-Diamino-6-(5-phospho-D-ribosylamino)pyrimidin-4(3H)-one. GTP + 4 H2O <=> Formate + 2,5-Diamino-6-(5-phospho-D-ribosylamino)pyrimidin-4(3H)-one + 2 Orthophosphate (R00425, EC 3.5.4.25). Catalysed by 3,4-dihydroxy 2-butanone 4-phosphate synthase / GTP cyclohydrolase II: ribAB (BMI_I432).
(2) 2,5-Diamino-6-(5-phospho-D-ribosylamino)pyrimidin-4(3H)-one <=> 5-Amino-6-(5'-phosphoribosylamino)uracil. 2,5-Diamino-6-(5-phospho-D-ribosylamino)pyrimidin-4(3H)-one + H2O <=> 5-Amino-6-(5'-phosphoribosylamino)uracil + Ammonia (R03459, EC 3.5.4.26). Catalysed by diaminohydroxyphosphoribosylaminopyrimidine deaminase / 5-amino-6-(5-phosphoribosylamino)uracil reductase: ribD (BMI_I764).
(3) 5-Amino-6-(5'-phosphoribosylamino)uracil <=> 5-Amino-6-(5'-phospho-D-ribitylamino)uracil. 5-Amino-6-(5'-phospho-D-ribitylamino)uracil + NADP+ <=> 5-Amino-6-(5'-phosphoribosylamino)uracil + NADPH + H+ (R03458, EC 1.1.1.193). Catalysed by diaminohydroxyphosphoribosylaminopyrimidine deaminase / 5-amino-6-(5-phosphoribosylamino)uracil reductase: ribD.
(4) 5-Amino-6-(5'-phospho-D-ribitylamino)uracil <=> 5-Amino-6-(1-D-ribitylamino)uracil. Reaction R07280. No gene is listed for this step.
(5) New starting compound: D-Ribulose 5-phosphate <=> L-3,4-Dihydroxybutan-2-one 4-phosphate. D-Ribulose 5-phosphate <=> L-3,4-Dihydroxybutan-2-one 4-phosphate + Formate (R07281, EC 4.1.99.12). Catalysed by 3,4-dihydroxy 2-butanone 4-phosphate synthase / GTP cyclohydrolase II: ribAB.
(6) 5-Amino-6-(1-D-ribitylamino)uracil + L-3,4-Dihydroxybutan-2-one 4-phosphate <=> 6,7-Dimethyl-8-(D-ribityl)lumazine. 5-Amino-6-(1-D-ribitylamino)uracil + L-3,4-Dihydroxybutan-2-one 4-phosphate <=> 6,7-Dimethyl-8-(D-ribityl)lumazine + 2 H2O + Orthophosphate (R04457, EC 2.5.1.78). Catalysed by 6,7-dimethyl-8-ribityllumazine synthase: ribH (BMI_I766), ribH (BMI_II689).
(7) 6,7-Dimethyl-8-(D-ribityl)lumazine <=> Riboflavin. 2 6,7-Dimethyl-8-(D-ribityl)lumazine <=> Riboflavin + 5-Amino-6-(1-D-ribitylamino)uracil (R00066, EC 2.5.1.9). Catalysed by riboflavin synthase: ribE (BMI_I765).
(8) Riboflavin <=> FMN. ATP + Riboflavin <=> ADP + FMN (R00549, EC 2.7.1.26). Catalysed by riboflavin kinase / FMN adenylyltransferase: ribF (BMI_II197).
(9) FMN <=> FAD. ATP + FMN <=> Diphosphate + FAD (R00161, EC 2.7.7.2). Catalysed by riboflavin kinase / FMN adenylyltransferase: ribF.

## Methionine biosynthesis, aspartate => homoserine => methionine (module M00017, partly present)
(1) L-Aspartate <=> 4-Phospho-L-aspartate. Reaction R00480 (BMI_I1891), as in step 1 of module M00016.
(2) 4-Phospho-L-aspartate <=> L-Aspartate 4-semialdehyde. Reaction R02291 (asd), as in step 2 of module M00016.
(3) L-Aspartate 4-semialdehyde <=> L-Homoserine. Reaction R01773 (hom), as in step 3 of module M00018. Alternatively: Reaction R01775 (hom), as in step 3 of module M00018.
(4) L-Homoserine <=> O-Succinyl-L-homoserine. Succinyl-CoA + L-Homoserine <=> CoA + O-Succinyl-L-homoserine (R01777, EC 2.3.1.46). Catalysed by homoserine O-succinyltransferase/O-acetyltransferase: metA (BMI_II482).
(5) O-Succinyl-L-homoserine <=> L-Cystathionine. Reaction R03260. No gene is listed for this step.
(6) From the product of step 3: L-Homoserine <=> O-Phospho-L-homoserine. Reaction R01771 (thrB), as in step 4 of module M00018.
(7) O-Phospho-L-homoserine <=> L-Cystathionine. Reaction R13363. No gene is listed for this step.
(8) L-Cystathionine <=> L-Homocysteine. L-Cystathionine + H2O <=> L-Homocysteine + Ammonia + Pyruvate (R01286, EC 4.4.1.13). Catalysed by cysteine-S-conjugate beta-lyase: metC (BMI_I737).
(9) L-Homocysteine <=> L-Methionine. 5-Methyltetrahydrofolate + L-Homocysteine <=> Tetrahydrofolate + L-Methionine (R00946, EC 2.1.1.13). Catalysed by 5-methyltetrahydrofolate--homocysteine methyltransferase: metH (BMI_I191).

## Pimeloyl-ACP biosynthesis, BioC-BioH pathway, malonyl-ACP => pimeloyl-ACP (module M00572, partly present)
(1) Malonyl-[acyl-carrier protein] <=> Malonyl-[acp] methyl ester. Reaction R09543. No gene is listed for this step.
(2) Malonyl-[acp] methyl ester <=> 3-Ketoglutaryl-[acp] methyl ester. Malonyl-[acp] methyl ester + Malonyl-[acyl-carrier protein] <=> 3-Ketoglutaryl-[acp] methyl ester + CO2 + Acyl-carrier protein (R10115, EC 2.3.1.179, 2.3.1.41). Catalysed by 3-oxoacyl-[acyl-carrier-protein] synthase I: fabB; 3-oxoacyl-[acyl-carrier-protein] synthase II: fabF, BMI_I850, BMI_I851.
(3) 3-Ketoglutaryl-[acp] methyl ester <=> 3-Hydroxyglutaryl-[acp] methyl ester. 3-Ketoglutaryl-[acp] methyl ester + NADPH + H+ <=> 3-Hydroxyglutaryl-[acp] methyl ester + NADP+ (R10116, EC 1.1.1.100). Catalysed by 3-oxoacyl-[acyl-carrier protein] reductase: fabG-1, BMI_II1006, BMI_II30, BMI_II393, BMI_II770.
(4) 3-Hydroxyglutaryl-[acp] methyl ester <=> Enoylglutaryl-[acp] methyl ester. 3-Hydroxyglutaryl-[acp] methyl ester <=> Enoylglutaryl-[acp] methyl ester + H2O (R10117, EC 4.2.1.59). Catalysed by 3-hydroxyacyl-[acyl-carrier-protein] dehydratase: fabZ.
(5) Enoylglutaryl-[acp] methyl ester <=> Glutaryl-[acp] methyl ester. Enoylglutaryl-[acp] methyl ester + NADPH + H+ <=> Glutaryl-[acp] methyl ester + NADP+ (R10118, EC 1.3.1.10). Catalysed by enoyl-[acyl-carrier protein] reductase I: fabI-2, fabI.
(6) Glutaryl-[acp] methyl ester <=> 3-Ketopimeloyl-[acp] methyl ester. Glutaryl-[acp] methyl ester + Malonyl-[acyl-carrier protein] <=> 3-Ketopimeloyl-[acp] methyl ester + CO2 + Acyl-carrier protein (R10119, EC 2.3.1.179, 2.3.1.41). Catalysed by 3-oxoacyl-[acyl-carrier-protein] synthase I: fabB; 3-oxoacyl-[acyl-carrier-protein] synthase II: fabF, BMI_I850, BMI_I851.
(7) 3-Ketopimeloyl-[acp] methyl ester <=> 3-Hydroxypimeloyl-[acp] methyl ester. 3-Ketopimeloyl-[acp] methyl ester + NADPH + H+ <=> 3-Hydroxypimeloyl-[acp] methyl ester + NADP+ (R10120, EC 1.1.1.100). Catalysed by 3-oxoacyl-[acyl-carrier protein] reductase: fabG-1, BMI_II1006, BMI_II30, BMI_II393, BMI_II770.
(8) 3-Hydroxypimeloyl-[acp] methyl ester <=> Enoylpimeloyl-[acp] methyl ester. 3-Hydroxypimeloyl-[acp] methyl ester <=> Enoylpimeloyl-[acp] methyl ester + H2O (R10121, EC 4.2.1.59). Catalysed by 3-hydroxyacyl-[acyl-carrier-protein] dehydratase: fabZ.
(9) Enoylpimeloyl-[acp] methyl ester <=> Pimeloyl-[acyl-carrier protein] methyl ester. Enoylpimeloyl-[acp] methyl ester + NADPH + H+ <=> Pimeloyl-[acyl-carrier protein] methyl ester + NADP+ (R10122, EC 1.3.1.10). Catalysed by enoyl-[acyl-carrier protein] reductase I: fabI-2, fabI.
(10) Pimeloyl-[acyl-carrier protein] methyl ester <=> Pimeloyl-[acyl-carrier protein]. Reaction R09725. No gene is listed for this step.

## C5 isoprenoid biosynthesis, non-mevalonate pathway (module M00096, partly present)
(1) D-Glyceraldehyde 3-phosphate + Pyruvate <=> 1-Deoxy-D-xylulose 5-phosphate. Pyruvate + D-Glyceraldehyde 3-phosphate <=> 1-Deoxy-D-xylulose 5-phosphate + CO2 (R05636, EC 2.2.1.7). Catalysed by 1-deoxy-D-xylulose-5-phosphate synthase: dxs (BMI_I439).
(2) 1-Deoxy-D-xylulose 5-phosphate <=> 2-C-Methyl-D-erythritol 4-phosphate. Reaction R05688. No gene is listed for this step.
(3) 2-C-Methyl-D-erythritol 4-phosphate <=> 4-(Cytidine 5'-diphospho)-2-C-methyl-D-erythritol. 2-C-Methyl-D-erythritol 4-phosphate + CTP <=> 4-(Cytidine 5'-diphospho)-2-C-methyl-D-erythritol + Diphosphate (R05633, EC 2.7.7.60). Catalysed by 2-C-methyl-D-erythritol 4-phosphate cytidylyltransferase / 2-C-methyl-D-erythritol 2,4-cyclodiphosphate synthase: ispDF (BMI_I1132).
(4) 4-(Cytidine 5'-diphospho)-2-C-methyl-D-erythritol <=> 2-Phospho-4-(cytidine 5'-diphospho)-2-C-methyl-D-erythritol. 4-(Cytidine 5'-diphospho)-2-C-methyl-D-erythritol + ATP <=> 2-Phospho-4-(cytidine 5'-diphospho)-2-C-methyl-D-erythritol + ADP (R05634, EC 2.7.1.148). Catalysed by 4-diphosphocytidyl-2-C-methyl-D-erythritol kinase: ispE (BMI_I398).
(5) 2-Phospho-4-(cytidine 5'-diphospho)-2-C-methyl-D-erythritol <=> 2-C-Methyl-D-erythritol 2,4-cyclodiphosphate. 2-Phospho-4-(cytidine 5'-diphospho)-2-C-methyl-D-erythritol <=> 2-C-Methyl-D-erythritol 2,4-cyclodiphosphate + CMP (R05637, EC 4.6.1.12). Catalysed by 2-C-methyl-D-erythritol 4-phosphate cytidylyltransferase / 2-C-methyl-D-erythritol 2,4-cyclodiphosphate synthase: ispDF.
(6) 2-C-Methyl-D-erythritol 2,4-cyclodiphosphate <=> 1-Hydroxy-2-methyl-2-butenyl 4-diphosphate. 2-C-Methyl-D-erythritol 2,4-cyclodiphosphate + 2 Reduced ferredoxin <=> 1-Hydroxy-2-methyl-2-butenyl 4-diphosphate + H2O + 2 Oxidized ferredoxin (R08689, EC 1.17.7.1). Catalysed by (E)-4-hydroxy-3-methylbut-2-enyl-diphosphate synthase: ispG (BMI_I1796). Alternatively: 1-Hydroxy-2-methyl-2-butenyl 4-diphosphate + H2O + Oxidized flavodoxin <=> 2-C-Methyl-D-erythritol 2,4-cyclodiphosphate + Reduced flavodoxin (R10859, EC 1.17.7.3). Catalysed by (E)-4-hydroxy-3-methylbut-2-enyl-diphosphate synthase: ispG.
(7) 1-Hydroxy-2-methyl-2-butenyl 4-diphosphate <=> Isopentenyl diphosphate. 1-Hydroxy-2-methyl-2-butenyl 4-diphosphate + 2 Reduced ferredoxin + 2 H+ <=> Isopentenyl diphosphate + 2 Oxidized ferredoxin + H2O (R05884, EC 1.17.7.4). Catalysed by 4-hydroxy-3-methylbut-2-en-1-yl diphosphate reductase: lytB (BMI_I477).
(8) Isopentenyl diphosphate <=> Dimethylallyl diphosphate. Reaction R01123. No gene is listed for this step.

## Ubiquinone biosynthesis, O2-independent, prokaryotes, chorismate (+ polyprenyl-PP) => ubiquinol (module M00989, partly present)
(1) Chorismate <=> 4-Hydroxybenzoate. Reaction R01302. No gene is listed for this step.
(2) 4-Hydroxybenzoate + all-trans-Polyprenyl diphosphate <=> 4-Hydroxy-3-polyprenylbenzoate. all-trans-Polyprenyl diphosphate + 4-Hydroxybenzoate <=> 4-Hydroxy-3-polyprenylbenzoate + Diphosphate (R05000, EC 2.5.1.39). Catalysed by 4-hydroxybenzoate polyprenyltransferase: ubiA (BMI_I419).
(3) 4-Hydroxy-3-polyprenylbenzoate <=> 2-Polyprenylphenol. 2-Polyprenylphenol + CO2 <=> 4-Hydroxy-3-polyprenylbenzoate (R04985, EC 4.1.1.98). Catalysed by 4-hydroxy-3-polyprenylbenzoate decarboxylase: ubiD (BMI_II286); flavin prenyltransferase: BMI_II287.
(4) 2-Polyprenylphenol <=> 2-Polyprenyl-6-hydroxyphenol. 2-Polyprenylphenol + Prephenate + Acceptor <=> 2-Polyprenyl-6-hydroxyphenol + Phenylpyruvate + CO2 + Reduced acceptor (R13439, EC 1.97.1.15). Catalysed by 2-(all-trans-polyprenyl)phenol 6-hydroxylase (prephenate) UbiU: BMI_II284; 2-(all-trans-polyprenyl)phenol 6-hydroxylase (prephenate) UbiV: BMI_II283.
(5) 2-Polyprenyl-6-hydroxyphenol <=> 2-Polyprenyl-6-methoxyphenol. 2-Polyprenyl-6-hydroxyphenol + S-Adenosyl-L-methionine <=> 2-Polyprenyl-6-methoxyphenol + S-Adenosyl-L-homocysteine (R08769, EC 2.1.1.222). Catalysed by 2-polyprenyl-6-hydroxyphenyl methylase / 3-demethylubiquinone-9 3-methyltransferase: ubiG (BMI_I1892).
(6) 2-Polyprenyl-6-methoxyphenol <=> 2-Methoxy-6-all-trans-polyprenyl-1,4-benzoquinol. 2-Polyprenyl-6-methoxyphenol + Prephenate + Acceptor <=> 2-Methoxy-6-all-trans-polyprenyl-1,4-benzoquinol + Phenylpyruvate + CO2 + Reduced acceptor (R13440, EC 1.97.1.15). Catalysed by 2-(all-trans-polyprenyl)phenol 6-hydroxylase (prephenate) UbiU: BMI_II284; 2-(all-trans-polyprenyl)phenol 6-hydroxylase (prephenate) UbiV: BMI_II283.
(7) 2-Methoxy-6-all-trans-polyprenyl-1,4-benzoquinol <=> 5-Methoxy-2-methyl-3-(all-trans-polyprenyl)benzene-1,4-diol. S-Adenosyl-L-methionine + 2-Methoxy-6-all-trans-polyprenyl-1,4-benzoquinol <=> S-Adenosyl-L-homocysteine + 5-Methoxy-2-methyl-3-(all-trans-polyprenyl)benzene-1,4-diol (R09737, EC 2.1.1.201). Catalysed by demethylmenaquinone methyltransferase / 2-methoxy-6-polyprenyl-1,4-benzoquinol methylase: ubiE (BMI_II1066).
(8) 5-Methoxy-2-methyl-3-(all-trans-polyprenyl)benzene-1,4-diol <=> 3-Demethylubiquinol. 5-Methoxy-2-methyl-3-(all-trans-polyprenyl)benzene-1,4-diol + Prephenate + Acceptor <=> 3-Demethylubiquinol + Phenylpyruvate + CO2 + Reduced acceptor (R13441, EC 1.97.1.15). Catalysed by 2-(all-trans-polyprenyl)phenol 6-hydroxylase (prephenate) UbiU: BMI_II284; 2-(all-trans-polyprenyl)phenol 6-hydroxylase (prephenate) UbiV: BMI_II283.
(9) 3-Demethylubiquinol <=> Ubiquinol. S-Adenosyl-L-methionine + 3-Demethylubiquinol <=> S-Adenosyl-L-homocysteine + Ubiquinol (R12657, EC 2.1.1.64). Catalysed by 2-polyprenyl-6-hydroxyphenyl methylase / 3-demethylubiquinone-9 3-methyltransferase: ubiG.

## De novo pyrimidine biosynthesis, glutamine (+ PRPP) => UMP (module M00051, partly present)
(1) L-Glutamine <=> Carbamoyl phosphate. 2 ATP + L-Glutamine + HCO3- + H2O <=> 2 ADP + Orthophosphate + L-Glutamate + Carbamoyl phosphate (R00575, EC 6.3.5.5). Catalysed by carbamoyl-phosphate synthase large subunit: carB (BMI_I1503); carbamoyl-phosphate synthase small subunit: carA (BMI_I1498).
(2) Carbamoyl phosphate <=> N-Carbamoyl-L-aspartate. Carbamoyl phosphate + L-Aspartate <=> Orthophosphate + N-Carbamoyl-L-aspartate (R01397, EC 2.1.3.2). Catalysed by aspartate carbamoyltransferase catalytic subunit: pyrB (BMI_II595).
(3) N-Carbamoyl-L-aspartate <=> (S)-Dihydroorotate. (S)-Dihydroorotate + H2O <=> N-Carbamoyl-L-aspartate (R01993, EC 3.5.2.3). Catalysed by dihydroorotase: pyrC (BMI_I666), pyrC-2 (BMI_II596).
(4) (S)-Dihydroorotate <=> Orotate. (S)-Dihydroorotate + Quinone <=> Orotate + Hydroquinone (R01868, EC 1.3.5.2). Catalysed by dihydroorotate dehydrogenase: pyrD (BMI_I317).
(5) Orotate + 5-Phospho-alpha-D-ribose 1-diphosphate <=> Orotidine 5'-phosphate. Orotidine 5'-phosphate + Diphosphate <=> Orotate + 5-Phospho-alpha-D-ribose 1-diphosphate (R01870, EC 2.4.2.10). Catalysed by orotate phosphoribosyltransferase: pyrE (BMI_I652).
(6) Orotidine 5'-phosphate <=> UMP. Orotidine 5'-phosphate <=> UMP + CO2 (R00965, EC 4.1.1.23). Catalysed by orotidine-5'-phosphate decarboxylase: pyrF (BMI_I2150).

## Pyridoxal phosphate biosynthesis, erythrose-4P => pyridoxal-P (module M00124, partly present)
(1) D-Erythrose 4-phosphate <=> 4-Phospho-D-erythronate. Reaction R01825. No gene is listed for this step.
(2) 4-Phospho-D-erythronate <=> 2-Oxo-3-hydroxy-4-phosphobutanoate. Reaction R04210. No gene is listed for this step.
(3) 2-Oxo-3-hydroxy-4-phosphobutanoate <=> O-Phospho-4-hydroxy-L-threonine. O-Phospho-4-hydroxy-L-threonine + 2-Oxoglutarate <=> 2-Oxo-3-hydroxy-4-phosphobutanoate + L-Glutamate (R05085, EC 2.6.1.52). Catalysed by phosphoserine aminotransferase: serC.
(4) O-Phospho-4-hydroxy-L-threonine <=> 2-Amino-3-oxo-4-phosphonooxybutyrate. O-Phospho-4-hydroxy-L-threonine + NAD+ <=> 2-Amino-3-oxo-4-phosphonooxybutyrate + NADH + H+ (R05681, EC 1.1.1.262). Catalysed by 4-hydroxythreonine-4-phosphate dehydrogenase: pdxA (BMI_I679).
(5) 2-Amino-3-oxo-4-phosphonooxybutyrate <=> 3-Amino-2-oxopropyl phosphate. 2-Amino-3-oxo-4-phosphonooxybutyrate <=> 3-Amino-2-oxopropyl phosphate + CO2 (R07406, EC 1.1.1.262). Catalysed by 4-hydroxythreonine-4-phosphate dehydrogenase: pdxA.
(6) 3-Amino-2-oxopropyl phosphate <=> Pyridoxine phosphate. 3-Amino-2-oxopropyl phosphate + 1-Deoxy-D-xylulose 5-phosphate <=> Pyridoxine phosphate + Orthophosphate + 2 H2O (R05838, EC 2.6.99.2). Catalysed by pyridoxine 5-phosphate synthase: pdxJ (BMI_I1395).
(7) Pyridoxine phosphate <=> Pyridoxal phosphate. Pyridoxine phosphate + Oxygen <=> Hydrogen peroxide + Pyridoxal phosphate (R00278, EC 1.4.3.5). Catalysed by pyridoxamine 5'-phosphate oxidase: pdxH (BMI_I420).

## Betaine degradation, bacteria, betaine => pyruvate (module M00975, partly present)
(1) Betaine <=> N,N-Dimethylglycine. Betaine + NADH + H+ + Oxygen <=> N,N-Dimethylglycine + NAD+ + Formaldehyde + H2O (R13016, EC 1.14.13.251). Catalysed by glycine betaine monooxygenase A: BMI_I1473; glycine betaine monooxygenase B: BMI_I1474.
(2) N,N-Dimethylglycine <=> Sarcosine. Reaction R01564 or R01565 or R13028. No gene is listed for this step.
(3) Sarcosine <=> Glycine. Sarcosine + H2O + Oxygen <=> Glycine + Formaldehyde + Hydrogen peroxide (R00610, EC 1.5.3.1). Catalysed by sarcosine oxidase, subunit alpha: soxA (BMI_I234); sarcosine oxidase, subunit beta: soxB (BMI_I232); sarcosine oxidase, subunit delta: soxD (BMI_I233); sarcosine oxidase, subunit gamma: soxG (BMI_I235). Alternatively: Sarcosine + Tetrahydrofolate + Oxygen <=> Glycine + 5,10-Methylenetetrahydrofolate + Hydrogen peroxide (R12967, EC 1.5.3.24). Catalysed by sarcosine oxidase, subunit alpha: soxA; sarcosine oxidase, subunit beta: soxB; sarcosine oxidase, subunit delta: soxD; sarcosine oxidase, subunit gamma: soxG.
(4) Glycine <=> L-Serine. 5,10-Methylenetetrahydrofolate + Glycine + H2O <=> Tetrahydrofolate + L-Serine (R00945, EC 2.1.2.1). Catalysed by glycine hydroxymethyltransferase: glyA (BMI_I762).
(5) L-Serine <=> Pyruvate. L-Serine <=> Pyruvate + Ammonia (R00220, EC 4.3.1.17, 4.3.1.19). Catalysed by L-serine dehydratase: sda (BMI_I1186); threonine dehydratase: BMI_I1056.

## Methylcitrate cycle (module M00982, partly present)
(1) Oxaloacetate + Propanoyl-CoA <=> 2-Methylcitrate. Reaction R00931. No gene is listed for this step.
(2) 2-Methylcitrate <=> 2-Methyl-trans-aconitate. Reaction R11263. No gene is listed for this step.
(3) 2-Methyl-trans-aconitate <=> (Z)-But-2-ene-1,2,3-tricarboxylate. Reaction R11264. No gene is listed for this step.
(4) (Z)-But-2-ene-1,2,3-tricarboxylate <=> (2S,3R)-3-Hydroxybutane-1,2,3-tricarboxylate. (2S,3R)-3-Hydroxybutane-1,2,3-tricarboxylate <=> (Z)-But-2-ene-1,2,3-tricarboxylate + H2O (R04425, EC 4.2.1.99). Catalysed by aconitate hydratase A / 2-methylisocitrate dehydratase: acnA.
(5) (2S,3R)-3-Hydroxybutane-1,2,3-tricarboxylate <=> Succinate. (2S,3R)-3-Hydroxybutane-1,2,3-tricarboxylate <=> Pyruvate + Succinate (R00409, EC 4.1.3.30). Catalysed by isocitrate/methylisocitrate lyase: aceA.
(6) Succinate <=> Fumarate. Reaction R02164 (sdhA, sdhB, sdhC, sdhD), as in step 8 of module M00009.
(7) Fumarate <=> (S)-Malate. Reaction R01082 (fumB, fumC), as in step 9 of module M00009.
(8) (S)-Malate <=> Oxaloacetate. Reaction R00342 (mdh), as in step 10 of module M00009.

## Pantothenate biosynthesis, valine/L-aspartate => pantothenate (module M00119, partly present)
(1) L-Valine <=> 3-Methyl-2-oxobutanoic acid. Reaction R01214 (BMI_II664), as in step 5 of module M00019.
(2) 3-Methyl-2-oxobutanoic acid <=> 2-Dehydropantoate. 5,10-Methylenetetrahydrofolate + 3-Methyl-2-oxobutanoic acid + H2O <=> Tetrahydrofolate + 2-Dehydropantoate (R01226, EC 2.1.2.11). Catalysed by 3-methyl-2-oxobutanoate hydroxymethyltransferase: panB (BMI_I336).
(3) 2-Dehydropantoate <=> (R)-Pantoate. Reaction R02472. No gene is listed for this step.
(4) New starting compound: L-Aspartate <=> beta-Alanine. L-Aspartate <=> beta-Alanine + CO2 (R00489, EC 4.1.1.15). Catalysed by glutamate decarboxylase: gadB.
(5) (R)-Pantoate + beta-Alanine <=> Pantothenate. ATP + (R)-Pantoate + beta-Alanine <=> AMP + Diphosphate + Pantothenate (R02473, EC 6.3.2.1). Catalysed by pantoate--beta-alanine ligase: panC (BMI_I335).

## Galactonate degradation, De Ley-Doudoroff pathway, galactonate => glycerate-3P (module M00552, partly present)
(1) D-Galactonate <=> 2-Dehydro-3-deoxy-D-galactonate. Reaction R03033. No gene is listed for this step.
(2) 2-Dehydro-3-deoxy-D-galactonate <=> 2-Dehydro-3-deoxy-6-phospho-D-galactonate. ATP + 2-Dehydro-3-deoxy-D-galactonate <=> ADP + 2-Dehydro-3-deoxy-6-phospho-D-galactonate (R03387, EC 2.7.1.58). Catalysed by 2-dehydro-3-deoxygalactonokinase: dgoK (BMI_II933).
(3) 2-Dehydro-3-deoxy-6-phospho-D-galactonate <=> D-Glyceraldehyde 3-phosphate. 2-Dehydro-3-deoxy-6-phospho-D-galactonate <=> Pyruvate + D-Glyceraldehyde 3-phosphate (R01064, EC 4.1.2.21). Catalysed by 2-dehydro-3-deoxyphosphogalactonate aldolase: BMI_II932.
(4) D-Glyceraldehyde 3-phosphate <=> 3-Phospho-D-glyceroyl phosphate. Reaction R01061 (gap), as in step 5 of module M00003.
(5) 3-Phospho-D-glyceroyl phosphate <=> 3-Phospho-D-glycerate. Reaction R01512 (pgk), as in step 4 of module M00003.

## Phenylalanine biosynthesis, chorismate => phenylpyruvate => phenylalanine (module M00024, partly present)
(1) Chorismate <=> Prephenate (R01715, EC 5.4.99.5). Catalysed by chorismate mutase: BMI_I1841.
(2) Prephenate <=> Phenylpyruvate. Prephenate <=> Phenylpyruvate + H2O + CO2 (R01373, EC 4.2.1.51). Catalysed by prephenate dehydratase: pheA (BMI_I40).
(3) Phenylpyruvate <=> L-Phenylalanine. L-Phenylalanine + 2-Oxoglutarate <=> Phenylpyruvate + L-Glutamate (R00694, EC 2.6.1.1, 2.6.1.9). Catalysed by aspartate aminotransferase: aspC (BMI_I1510); histidinol-phosphate aminotransferase: hisC, BMI_I634.

## GABA biosynthesis, prokaryotes, putrescine => GABA (module M00136, partly present)
(1) Putrescine <=> gamma-L-Glutamylputrescine. Reaction R07414. No gene is listed for this step.
(2) gamma-L-Glutamylputrescine <=> gamma-Glutamyl-gamma-aminobutyraldehyde. gamma-L-Glutamylputrescine + H2O + Oxygen <=> gamma-Glutamyl-gamma-aminobutyraldehyde + Ammonia + Hydrogen peroxide (R07415, EC 1.4.3.-). Catalysed by gamma-glutamylputrescine oxidase: BMI_II763.
(3) gamma-Glutamyl-gamma-aminobutyraldehyde <=> 4-(L-gamma-Glutamylamino)butanoate. gamma-Glutamyl-gamma-aminobutyraldehyde + NAD+ + H2O <=> 4-(L-gamma-Glutamylamino)butanoate + NADH + H+ (R07417, EC 1.2.1.99). Catalysed by 4-(gamma-glutamylamino)butanal dehydrogenase: BMI_II1177. Alternatively: gamma-Glutamyl-gamma-aminobutyraldehyde + NADP+ + H2O <=> 4-(L-gamma-Glutamylamino)butanoate + NADPH + H+ (R07418, EC 1.2.1.99). Catalysed by 4-(gamma-glutamylamino)butanal dehydrogenase: BMI_II1177.
(4) 4-(L-gamma-Glutamylamino)butanoate <=> 4-Aminobutanoate. Reaction R07419. No gene is listed for this step.

## CMP-KDO biosynthesis, ribulose-5P => CMP-KDO (module M00063, partly present)
(1) D-Ribulose 5-phosphate <=> D-Arabinose 5-phosphate. D-Arabinose 5-phosphate <=> D-Ribulose 5-phosphate (R01530, EC 5.3.1.13). Catalysed by arabinose-5-phosphate isomerase: BMI_II75.
(2) D-Arabinose 5-phosphate <=> 3-Deoxy-D-manno-octulosonate 8-phosphate. 3-Deoxy-D-manno-octulosonate 8-phosphate + Orthophosphate <=> Phosphoenolpyruvate + D-Arabinose 5-phosphate + H2O (R03254, EC 2.5.1.55). Catalysed by 2-dehydro-3-deoxyphosphooctonate aldolase (KDO 8-P synthase): kdsA (BMI_I1145).
(3) 3-Deoxy-D-manno-octulosonate 8-phosphate <=> 3-Deoxy-D-manno-octulosonate. Reaction R03350. No gene is listed for this step.
(4) 3-Deoxy-D-manno-octulosonate <=> CMP-3-deoxy-D-manno-octulosonate. CTP + 3-Deoxy-D-manno-octulosonate <=> Diphosphate + CMP-3-deoxy-D-manno-octulosonate (R03351, EC 2.7.7.38). Catalysed by 3-deoxy-manno-octulosonate cytidylyltransferase (CMP-KDO synthetase): kdsB (BMI_I41).

## C1-unit interconversion, prokaryotes (module M00140, partly present)
(1) Tetrahydrofolate <=> 5,10-Methylenetetrahydrofolate. Reaction R00945 (glyA), as in step 4 of module M00975.
(2) 5,10-Methylenetetrahydrofolate <=> 5,10-Methenyltetrahydrofolate. 5,10-Methylenetetrahydrofolate + NADP+ <=> 5,10-Methenyltetrahydrofolate + NADPH (R01220, EC 1.5.1.5). Catalysed by methylenetetrahydrofolate dehydrogenase (NADP+) / methenyltetrahydrofolate cyclohydrolase: folD (BMI_II774).
(3) 5,10-Methenyltetrahydrofolate <=> 10-Formyltetrahydrofolate. 5,10-Methenyltetrahydrofolate + H2O <=> 10-Formyltetrahydrofolate + H+ (R01655, EC 3.5.4.9). Catalysed by methylenetetrahydrofolate dehydrogenase (NADP+) / methenyltetrahydrofolate cyclohydrolase: folD.
(4) 10-Formyltetrahydrofolate <=> Tetrahydrofolate. Reaction R00943. No gene is listed for this step.

## Propanoyl-CoA metabolism, propanoyl-CoA => succinyl-CoA (module M00741, partly present)
(1) Propanoyl-CoA <=> (S)-Methylmalonyl-CoA. ATP + Propanoyl-CoA + HCO3- <=> ADP + Orthophosphate + (S)-Methylmalonyl-CoA (R01859, EC 6.4.1.3). Catalysed by propionyl-CoA carboxylase alpha subunit: pccA (BMI_I1200).
(2) (S)-Methylmalonyl-CoA <=> (R)-Methylmalonyl-CoA. (R)-Methylmalonyl-CoA <=> (S)-Methylmalonyl-CoA (R02765, EC 5.1.99.1). Catalysed by methylmalonyl-CoA/ethylmalonyl-CoA epimerase: BMI_I819.
(3) (R)-Methylmalonyl-CoA <=> Succinyl-CoA (R00833, EC 5.4.99.2). Catalysed by methylmalonyl-CoA mutase: bhbA (BMI_I1201).

## Isoleucine biosynthesis, pyruvate => 2-oxobutanoate (module M00535, partly present)
(1) Pyruvate <=> (R)-2-Methylmalate. Reaction R07399. No gene is listed for this step.
(2) (R)-2-Methylmalate <=> 2-Methylmaleate. (R)-2-Methylmalate <=> 2-Methylmaleate + H2O (R03896, EC 4.2.1.35). Catalysed by 3-isopropylmalate/(R)-2-methylmalate dehydratase large subunit: leuC; 3-isopropylmalate/(R)-2-methylmalate dehydratase small subunit: leuD.
(3) 2-Methylmaleate <=> D-erythro-3-Methylmalate. 2-Methylmaleate + H2O <=> D-erythro-3-Methylmalate (R03898, EC 4.2.1.35). Catalysed by 3-isopropylmalate/(R)-2-methylmalate dehydratase large subunit: leuC; 3-isopropylmalate/(R)-2-methylmalate dehydratase small subunit: leuD.
(4) D-erythro-3-Methylmalate <=> 2-Oxobutanoate. 2-Oxobutanoate + CO2 + NADH + H+ <=> D-erythro-3-Methylmalate + NAD+ (R00994, EC 1.1.1.85). Catalysed by 3-isopropylmalate dehydrogenase: leuB.

## Hydroxyproline degradation, trans-4-hydroxy-L-proline => 2-oxoglutarate (module M00948, partly present)
(1) Hydroxyproline <=> cis-4-Hydroxy-D-proline (R03296, EC 5.1.1.8). Catalysed by 4-hydroxyproline epimerase: BMI_I1809.
(2) cis-4-Hydroxy-D-proline <=> 1-Pyrroline-4-hydroxy-2-carboxylate. Reaction R11428. No gene is listed for this step.
(3) 1-Pyrroline-4-hydroxy-2-carboxylate <=> 2,5-Dioxopentanoate. 1-Pyrroline-4-hydroxy-2-carboxylate + H2O <=> 2,5-Dioxopentanoate + Ammonia (R02280, EC 3.5.4.22). Catalysed by 1-pyrroline-4-hydroxy-2-carboxylate deaminase: BMI_II235.
(4) 2,5-Dioxopentanoate <=> 2-Oxoglutarate. 2,5-Dioxopentanoate + NADP+ + H2O <=> 2-Oxoglutarate + NADPH + H+ (R00264, EC 1.2.1.3). Catalysed by aldehyde dehydrogenase (NAD+): BMI_II1007, BMI_II669.

## Thiamine salvage pathway, HMP/HET => TMP (module M00899, partly present)
(1) 5-(2-Hydroxyethyl)-4-methylthiazole <=> 4-Methyl-5-(2-phosphooxyethyl)thiazole. Reaction R04448. No gene is listed for this step.
(2) New starting compound: 4-Amino-5-hydroxymethyl-2-methylpyrimidine <=> 4-Amino-2-methyl-5-(phosphooxymethyl)pyrimidine. ATP + 4-Amino-5-hydroxymethyl-2-methylpyrimidine <=> ADP + 4-Amino-2-methyl-5-(phosphooxymethyl)pyrimidine (R03471, EC 2.7.1.49). Catalysed by hydroxymethylpyrimidine/phosphomethylpyrimidine kinase: thiD (BMI_I221).
(3) 4-Amino-2-methyl-5-(phosphooxymethyl)pyrimidine <=> 4-Amino-5-hydroxymethyl-2-methylpyrimidine diphosphate. ATP + 4-Amino-2-methyl-5-(phosphooxymethyl)pyrimidine <=> ADP + 4-Amino-5-hydroxymethyl-2-methylpyrimidine diphosphate (R04509, EC 2.7.4.7). Catalysed by hydroxymethylpyrimidine/phosphomethylpyrimidine kinase: thiD.
(4) 4-Amino-5-hydroxymethyl-2-methylpyrimidine diphosphate + 4-Methyl-5-(2-phosphooxyethyl)thiazole <=> Thiamin monophosphate. 4-Amino-5-hydroxymethyl-2-methylpyrimidine diphosphate + 4-Methyl-5-(2-phosphooxyethyl)thiazole <=> Diphosphate + Thiamin monophosphate (R03223, EC 2.5.1.3). Catalysed by thiamine-phosphate pyrophosphorylase: BMI_I1727, thiE (BMI_I217).

## UDP-MurNAc biosynthesis, anhMurNAc => UDP-MurNAc (module M00996, partly present)
(1) 1,6-Anhydro-N-acetyl-beta-muramate <=> N-Acetylmuramic acid 6-phosphate. ATP + 1,6-Anhydro-N-acetyl-beta-muramate + H2O <=> ADP + N-Acetylmuramic acid 6-phosphate (R12755, EC 2.7.1.170). Catalysed by anhydro-N-acetylmuramic acid kinase: BMI_I925.
(2) N-Acetylmuramic acid 6-phosphate <=> N-Acetylmuramate. Reaction R11785. No gene is listed for this step.
(3) N-Acetylmuramate <=> N-Acetylmuramic acid alpha-1-phosphate. N-Acetylmuramate + ATP <=> N-Acetylmuramic acid alpha-1-phosphate + ADP (R11024, EC 2.7.1.221). Catalysed by N-acetylmuramate 1-kinase: BMI_I2122.
(4) N-Acetylmuramic acid alpha-1-phosphate <=> UDP-N-acetylmuramate. N-Acetylmuramic acid alpha-1-phosphate + UTP <=> UDP-N-acetylmuramate + Diphosphate (R11025, EC 2.7.7.99). Catalysed by N-acetyl-alpha-D-muramate 1-phosphate uridylyltransferase: BMI_I2123.

## C10-C20 isoprenoid biosynthesis, bacteria (module M00364, partly present)
(1) Dimethylallyl diphosphate + Isopentenyl diphosphate <=> Geranyl diphosphate. Dimethylallyl diphosphate + Isopentenyl diphosphate <=> Diphosphate + Geranyl diphosphate (R01658, EC 2.5.1.1). Catalysed by farnesyl diphosphate synthase: ispA (BMI_I1795).
(2) Geranyl diphosphate + Isopentenyl diphosphate <=> trans,trans-Farnesyl diphosphate. Geranyl diphosphate + Isopentenyl diphosphate <=> Diphosphate + trans,trans-Farnesyl diphosphate (R02003, EC 2.5.1.10). Catalysed by farnesyl diphosphate synthase: ispA.
(3) trans,trans-Farnesyl diphosphate + Isopentenyl diphosphate <=> Geranylgeranyl diphosphate. Reaction R02061. No gene is listed for this step.

## Methionine degradation (module M00035, partly present)
(1) L-Methionine <=> S-Adenosyl-L-methionine. Orthophosphate + Diphosphate + S-Adenosyl-L-methionine <=> ATP + L-Methionine + H2O (R00177, EC 2.5.1.6). Catalysed by S-adenosylmethionine synthetase: metK (BMI_I2181).
(2) S-Adenosyl-L-methionine <=> S-Adenosyl-L-homocysteine. Reaction R04858. No gene is listed for this step.
(3) S-Adenosyl-L-homocysteine <=> L-Homocysteine. S-Adenosyl-L-homocysteine + H2O <=> Adenosine + L-Homocysteine (R00192, EC 3.13.2.1). Catalysed by adenosylhomocysteinase: ahcY (BMI_I2119).
(4) L-Serine + L-Homocysteine <=> L-Cystathionine. Reaction R01290. No gene is listed for this step.

## Galactose degradation, Leloir pathway, galactose => alpha-D-glucose-1P (module M00632, partly present)
(1) D-Galactose <=> alpha-D-Galactose (R10619, EC 5.1.3.3). Catalysed by aldose 1-epimerase: galM (BMI_I854).
(2) alpha-D-Galactose <=> alpha-D-Galactose 1-phosphate. Reaction R01092. No gene is listed for this step.
(3) alpha-D-Galactose 1-phosphate + UDP-glucose <=> UDP-alpha-D-galactose + D-Glucose 1-phosphate. Reaction R00955. No gene is listed for this step.
(4) UDP-alpha-D-galactose <=> UDP-glucose. UDP-glucose <=> UDP-alpha-D-galactose (R00291, EC 5.1.3.2). Catalysed by UDP-glucose 4-epimerase: galE-1 (BMI_I1071).

## Further reactions
- 3-Hydroxypropionyl-CoA <=> Propenoyl-CoA. 3-Hydroxypropionyl-CoA <=> Propenoyl-CoA + H2O (R03045, EC 4.2.1.17). Catalysed by enoyl-CoA hydratase: BMI_I2205, BMI_II1088, BMI_II219; 3-hydroxyacyl-CoA dehydrogenase / enoyl-CoA hydratase / 3-hydroxybutyryl-CoA epimerase: fadB.
- 3-Methylfumaryl-CoA <=> (3S)-Citramalyl-CoA. 3-Methylfumaryl-CoA + H2O <=> (3S)-Citramalyl-CoA (R09282, EC 4.2.1.153). Catalysed by 3-methylfumaryl-CoA hydratase: BMI_II164.
- Catechol <=> 2-Hydroxymuconate semialdehyde. Catechol + Oxygen <=> 2-Hydroxymuconate semialdehyde (R00816, EC 1.13.11.2). Catalysed by catechol 2,3-dioxygenase: hpaD (BMI_II1166); catechol 2,3-dioxygenase: BMI_I845.
- 4-Methylcatechol <=> 2-Hydroxy-5-methyl-cis,cis-muconic semialdehyde. 4-Methylcatechol + Oxygen <=> 2-Hydroxy-5-methyl-cis,cis-muconic semialdehyde (R05295, EC 1.13.11.2). Catalysed by catechol 2,3-dioxygenase: hpaD; catechol 2,3-dioxygenase: BMI_I845.
- Pyruvate <=> Oxaloacetate. ATP + Pyruvate + HCO3- <=> ADP + Orthophosphate + Oxaloacetate (R00344, EC 6.4.1.1). Catalysed by pyruvate carboxylase: pyc (BMI_I1799).
- (2S)-Ethylmalonyl-CoA <=> (2R)-Ethylmalonyl-CoA (R09979, EC 5.1.99.1). Catalysed by methylmalonyl-CoA/ethylmalonyl-CoA epimerase: BMI_I819.
- 2-Oxoglutarate <=> L-Glutamate. L-Glutamate + NADP+ + H2O <=> 2-Oxoglutarate + Ammonia + NADPH + H+ (R00248, EC 1.4.1.13, 1.4.1.4). Catalysed by glutamate dehydrogenase (NADP+): BMI_I230; glutamate synthase (NADPH) large chain: gltB (BMI_II56); glutamate synthase (NADPH) small chain: gltD (BMI_II57).
- 5'-Methylthioadenosine <=> 5-Methylthio-D-ribose. 5'-Methylthioadenosine + H2O <=> Adenine + 5-Methylthio-D-ribose (R01401, EC 3.2.2.9). Catalysed by adenosylhomocysteine nucleosidase: BMI_II355.
- 5'-Methylthioadenosine <=> S-Methyl-5-thio-D-ribose 1-phosphate. 5'-Methylthioadenosine + Orthophosphate <=> Adenine + S-Methyl-5-thio-D-ribose 1-phosphate (R01402, EC 2.4.2.28). Catalysed by purine-nucleoside/S-methyl-5'-thioadenosine phosphorylase / adenosine deaminase: BMI_I1544.
- Geranylgeranyl diphosphate <=> Prephytoene diphosphate. 2 Geranylgeranyl diphosphate <=> Diphosphate + Prephytoene diphosphate (R02065, EC 2.5.1.32). Catalysed by 15-cis-phytoene synthase: BMI_I891.
- Prephytoene diphosphate <=> 15-cis-Phytoene. Prephytoene diphosphate <=> Diphosphate + 15-cis-Phytoene (R04218, EC 2.5.1.32). Catalysed by 15-cis-phytoene synthase: BMI_I891.
- trans-Anhydromevalonate 5-phosphate <=> Isopentenyl phosphate. trans-Anhydromevalonate 5-phosphate <=> Isopentenyl phosphate + CO2 (R12895, EC 4.1.1.126). Catalysed by flavin prenyltransferase: BMI_II287.
- Phosphoenolpyruvate <=> Pyruvate. ATP + Pyruvate <=> ADP + Phosphoenolpyruvate (R00200, EC 2.7.1.40). Catalysed by pyruvate kinase: pyk (BMI_I1767).
- (5S,6S)-6-Amino-5-hydroxycyclohexa-1,3-diene-1-carboxylate <=> (1R,6S)-6-Amino-5-oxocyclohex-2-ene-1-carboxylate (R09707, EC 5.3.3.17). Catalysed by trans-2,3-dihydro-3-hydroxyanthranilate isomerase: BMI_I1384.
